Pathway: Folate biosynthesis - Staphylococcus aureus 502A
KEGG pathway saud00790
Organism: Staphylococcus aureus 502A (Prokaryotes > Bacteria > Bacilli > Staphylococcus)
The steps and any description are KEGG's general ones. This genome's genes are matched to them by orthology.
Class: Metabolism > Metabolism of cofactors and vitamins

Tetrahydrofolate biosynthesis, GTP => THF (module M00126, complete in this genome):
Step 1: GTP => Formamidopyrimidine nucleoside triphosphate. GTP + H2O <=> Formamidopyrimidine nucleoside triphosphate (R00428, EC 3.5.4.16). Catalysed by GTP cyclohydrolase IB: CH52_02925.
Step 2: Formamidopyrimidine nucleoside triphosphate => 2,5-Diaminopyrimidine nucleoside triphosphate. Formamidopyrimidine nucleoside triphosphate + H2O <=> 2,5-Diaminopyrimidine nucleoside triphosphate + Formate (R05046, EC 3.5.4.16). Catalysed by GTP cyclohydrolase IB: CH52_02925.
Step 3: 2,5-Diaminopyrimidine nucleoside triphosphate <=> 2,5-Diamino-6-(5'-triphosphoryl-3',4'-trihydroxy-2'-oxopentyl)-amino-4-oxopyrimidine (R05048, EC 3.5.4.16). Catalysed by GTP cyclohydrolase IB: CH52_02925.
Step 4: 2,5-Diamino-6-(5'-triphosphoryl-3',4'-trihydroxy-2'-oxopentyl)-amino-4-oxopyrimidine => 7,8-Dihydroneopterin 3'-triphosphate. 7,8-Dihydroneopterin 3'-triphosphate + H2O <=> 2,5-Diamino-6-(5'-triphosphoryl-3',4'-trihydroxy-2'-oxopentyl)-amino-4-oxopyrimidine (R04639, EC 3.5.4.16). Catalysed by GTP cyclohydrolase IB: CH52_02925.
Step 5: 7,8-Dihydroneopterin 3'-triphosphate => Dihydroneopterin phosphate. Reaction R04638. No gene is listed for this step.
Step 6: Dihydroneopterin phosphate => 7,8-Dihydroneopterin. Reaction R04621. No gene is listed for this step.
  Alternative to steps 5-6: 7,8-Dihydroneopterin 3'-triphosphate => 7,8-Dihydroneopterin. 7,8-Dihydroneopterin 3'-triphosphate + 3 H2O <=> 7,8-Dihydroneopterin + 3 Orthophosphate (R04620, EC 3.1.3.1). Catalysed by alkaline phosphatase: CH52_05875.
Step 7: 7,8-Dihydroneopterin => 6-(Hydroxymethyl)-7,8-dihydropterin. 7,8-Dihydroneopterin <=> Glycolaldehyde + 6-(Hydroxymethyl)-7,8-dihydropterin (R03504, EC 4.1.2.25). Catalysed by 7,8-dihydroneopterin aldolase/epimerase/oxygenase: CH52_03260.
Step 8: 6-(Hydroxymethyl)-7,8-dihydropterin => 6-Hydroxymethyl-7,8-dihydropterin diphosphate. ATP + 6-(Hydroxymethyl)-7,8-dihydropterin <=> AMP + 6-Hydroxymethyl-7,8-dihydropterin diphosphate (R03503, EC 2.7.6.3). Catalysed by 2-amino-4-hydroxy-6-hydroxymethyldihydropteridine diphosphokinase: CH52_03255.
Step 9: From the product of step 7: 6-(Hydroxymethyl)-7,8-dihydropterin => Dihydropteroate. 6-(Hydroxymethyl)-7,8-dihydropterin + 4-Aminobenzoate <=> Dihydropteroate + H2O (R03066, EC 2.5.1.15). Catalysed by dihydropteroate synthase: CH52_03265.
Step 10: From the product of step 8: 6-Hydroxymethyl-7,8-dihydropterin diphosphate => Dihydropteroate. 6-Hydroxymethyl-7,8-dihydropterin diphosphate + 4-Aminobenzoate <=> Diphosphate + Dihydropteroate (R03067, EC 2.5.1.15). Catalysed by dihydropteroate synthase: CH52_03265.
Step 11: Dihydropteroate => Dihydrofolate. ATP + Dihydropteroate + L-Glutamate <=> ADP + Orthophosphate + Dihydrofolate (R02237, EC 6.3.2.12, 6.3.2.17). Catalysed by dihydrofolate synthase / folylpolyglutamate synthase: CH52_10785.
Step 12: Dihydrofolate <=> Tetrahydrofolate. Tetrahydrofolate + NAD+ <=> Dihydrofolate + NADH + H+ (R00936, EC 1.5.1.3). Catalysed by dihydrofolate reductase: CH52_11935. Alternatively: Tetrahydrofolate + NADP+ <=> Dihydrofolate + NADPH + H+ (R00939, EC 1.5.1.3). Catalysed by dihydrofolate reductase: CH52_11935.

PreQ1 biosynthesis, GTP => 7-Aminomethyl-7-deazaguanine (module M00988, complete in this genome):
Step 1: GTP => Formamidopyrimidine nucleoside triphosphate. Reaction R00428 (CH52_02925), as in step 1 of module M00126.
Step 2: Formamidopyrimidine nucleoside triphosphate => 2,5-Diaminopyrimidine nucleoside triphosphate. Reaction R05046 (CH52_02925), as in step 2 of module M00126.
Step 3: 2,5-Diaminopyrimidine nucleoside triphosphate => 2,5-Diamino-6-(5'-triphosphoryl-3',4'-trihydroxy-2'-oxopentyl)-amino-4-oxopyrimidine. Reaction R05048 (CH52_02925), as in step 3 of module M00126.
Step 4: 2,5-Diamino-6-(5'-triphosphoryl-3',4'-trihydroxy-2'-oxopentyl)-amino-4-oxopyrimidine => 7,8-Dihydroneopterin 3'-triphosphate. Reaction R04639 (CH52_02925), as in step 4 of module M00126.
Step 5: 7,8-Dihydroneopterin 3'-triphosphate => 6-Carboxy-5,6,7,8-tetrahydropterin. 7,8-Dihydroneopterin 3'-triphosphate + H2O <=> 6-Carboxy-5,6,7,8-tetrahydropterin + Acetaldehyde + Triphosphate (R09959, EC 4.1.2.50). Catalysed by 6-pyruvoyltetrahydropterin/6-carboxytetrahydropterin synthase: CH52_02210.
Step 6: 6-Carboxy-5,6,7,8-tetrahydropterin => 7-Carboxy-7-carbaguanine. 6-Carboxy-5,6,7,8-tetrahydropterin <=> 7-Carboxy-7-carbaguanine + Ammonia (R10002, EC 4.3.99.3). Catalysed by 7-carboxy-7-deazaguanine synthase: CH52_02215.
Step 7: 7-Carboxy-7-carbaguanine => 7-Cyano-7-carbaguanine. 2 ATP + Ammonia + 7-Carboxy-7-carbaguanine <=> 2 AMP + 2 Diphosphate + 7-Cyano-7-carbaguanine (R09978, EC 6.3.4.20). Catalysed by 7-cyano-7-deazaguanine synthase: CH52_02205.
Step 8: 7-Cyano-7-carbaguanine => 7-Aminomethyl-7-carbaguanine. 7-Aminomethyl-7-carbaguanine + 2 NADP+ <=> 7-Cyano-7-carbaguanine + 2 NADPH + 2 H+ (R07605, EC 1.7.1.13). Catalysed by 7-cyano-7-deazaguanine reductase: CH52_02130.

Further reactions:
  GTP => 2,5-Diamino-6-(5-phospho-D-ribosylamino)pyrimidin-4(3H)-one. GTP + 4 H2O <=> Formate + 2,5-Diamino-6-(5-phospho-D-ribosylamino)pyrimidin-4(3H)-one + 2 Orthophosphate (R00425, EC 3.5.4.25). Catalysed by 3,4-dihydroxy 2-butanone 4-phosphate synthase / GTP cyclohydrolase II: CH52_10275.
  7,8-Dihydroneopterin 3'-triphosphate => 6-Pyruvoyltetrahydropterin. 7,8-Dihydroneopterin 3'-triphosphate <=> 6-Pyruvoyltetrahydropterin + Triphosphate (R04286, EC 4.2.3.12). Catalysed by 6-pyruvoyltetrahydropterin/6-carboxytetrahydropterin synthase: CH52_02210.
  GTP => (8S)-3',8-Cyclo-7,8-dihydroguanosine 5'-triphosphate. GTP + S-Adenosyl-L-methionine + Reduced acceptor <=> (8S)-3',8-Cyclo-7,8-dihydroguanosine 5'-triphosphate + 5'-Deoxyadenosine + L-Methionine + Acceptor (R09394, EC 4.1.99.22). Catalysed by GTP 3',8-cyclase: CH52_07625.
  (8S)-3',8-Cyclo-7,8-dihydroguanosine 5'-triphosphate => Precursor Z. (8S)-3',8-Cyclo-7,8-dihydroguanosine 5'-triphosphate + H2O <=> Precursor Z + Diphosphate (R11372, EC 4.6.1.17). Catalysed by cyclic pyranopterin monophosphate synthase: CH52_07595.
  7,8-Dihydroneopterin => 7,8-Dihydroxanthopterin. 7,8-Dihydroneopterin + Oxygen <=> 7,8-Dihydroxanthopterin + Formate + Glycolaldehyde (R11037, EC 1.13.11.81). Catalysed by 7,8-dihydroneopterin aldolase/epimerase/oxygenase: CH52_03260.
  7,8-Dihydroneopterin <=> 7,8-Dihydromonapterin (R11073, EC 5.1.99.8). Catalysed by 7,8-dihydroneopterin aldolase/epimerase/oxygenase: CH52_03260.
  Dihydrofolate <=> Folate. Dihydrofolate + NAD+ <=> Folate + NADH + H+ (R02235, EC 1.5.1.3). Catalysed by dihydrofolate reductase: CH52_11935.
  Folate => Tetrahydrofolate. Tetrahydrofolate + 2 NAD+ <=> Folate + 2 NADH + 2 H+ (R00937, EC 1.5.1.3). Catalysed by dihydrofolate reductase: CH52_11935.
  Tetrahydrofolate <=> THF-L-glutamate. ATP + Tetrahydrofolate + L-Glutamate <=> ADP + Orthophosphate + THF-L-glutamate (R00942, EC 6.3.2.17). Catalysed by dihydrofolate synthase / folylpolyglutamate synthase: CH52_10785.
  Folate => Tetrahydrofolate. Tetrahydrofolate + 2 NADP+ <=> Folate + 2 NADPH + 2 H+ (R00940, EC 1.5.1.3). Catalysed by dihydrofolate reductase: CH52_11935.
  Dihydrofolate <=> Folate. Dihydrofolate + NADP+ <=> Folate + NADPH + H+ (R02236, EC 1.5.1.3). Catalysed by dihydrofolate reductase: CH52_11935.
  7,8-Dihydrobiopterin => Tetrahydrobiopterin. Tetrahydrobiopterin + NADP+ <=> 7,8-Dihydrobiopterin + NADPH + H+ (R11765, EC 1.5.1.3). Catalysed by dihydrofolate reductase: CH52_11935.
  Chorismate => 4-Amino-4-deoxychorismate. Chorismate + L-Glutamine <=> 4-Amino-4-deoxychorismate + L-Glutamate (R01716, EC 2.6.1.85). Catalysed by para-aminobenzoate synthetase component II: CH52_02200; para-aminobenzoate synthetase component I: CH52_02195.
  4-Amino-4-deoxychorismate => 4-Aminobenzoate. 4-Amino-4-deoxychorismate <=> 4-Aminobenzoate + Pyruvate (R05553, EC 4.1.3.38). Catalysed by 4-amino-4-deoxychorismate lyase: CH52_02190.
  THF-polyglutamate <=> THF-polyglutamate. ATP + THF-polyglutamate(n) + L-Glutamate <=> ADP + Orthophosphate + THF-polyglutamate(n+1) (R04241, EC 6.3.2.17). Catalysed by dihydrofolate synthase / folylpolyglutamate synthase: CH52_10785.

Modules complete in this genome:
  Tetrahydrofolate biosynthesis, GTP => THF (M00126)
  Molybdenum cofactor biosynthesis, GTP => molybdenum cofactor (M00880)
  PreQ1 biosynthesis, GTP => 7-Aminomethyl-7-deazaguanine (M00988)
